Path2Models BMID000000142087: Pyrimidine metabolism
Organism: Bacillus thuringiensis serovar kurstaki str. HD73
69 reactions and 59 genes.
The model assigns no subsystems; reactions are grouped by the KEGG pathway of their KEGG reaction, so a group may be only a fragment of its pathway. Arrows are two-way because the pipeline did not curate directions.

- UDP + ADP <=> ATP + UMP(2-) in the intracellular. ATP:UMP phosphotransferase (EC 2.7.4.14, 2.7.4.22, 2.7.4.25, 2.7.4.4), encoded by HD73_1981 or HD73_4108 or HD73_1726.
- uracil + 5-phosphoribosyl diphosphate <=> diphosphate(3-) + UMP(2-) in the intracellular. UMP:diphosphate phospho-alpha-D-ribosyltransferase (EC 2.4.2.9), encoded by HD73_4175 or HD73_5722.
- orotate + 5-phosphoribosyl diphosphate <=> diphosphate(3-) + orotidine 5'-phosphate(3-) in the intracellular. Orotidine-5'-phosphate:diphosphate phospho-alpha-D-ribosyl-transferase (EC 2.4.2.10), encoded by HD73_4166.
- H(+) + orotidine 5'-phosphate(3-) <=> CO(2) + UMP(2-) in the intracellular. orotidine-5'-phosphate carboxy-lyase (UMP-forming) (EC 4.1.1.23), encoded by HD73_4167.
- H(+) + ADP + UMP(2-) <=> uridine + ATP in the intracellular. ATP:uridine 5'-phosphotransferase (EC 2.7.1.48), encoded by HD73_2912 or HD73_2913 or HD73_2978 or HD73_4690.
- 2 H(+) + UDP + UMP(2-) <=> UTP (3-) + uridine in the intracellular. UTP:uridine 5'-phosphotransferase (EC 2.7.1.48), encoded by HD73_2912 or HD73_2913 or HD73_2978 or HD73_4690.
- H(+) + uridine + GTP <=> H(+) + GDP(2-) + UMP(2-) in the intracellular. GTP:uridine 5'-phosphotransferase (EC 2.7.1.48), encoded by HD73_2912 or HD73_2913 or HD73_2978 or HD73_4690.
- H(+) + cytidine + GTP <=> H(+) + GDP(2-) + CMP in the intracellular. GTP:cytidine 5'-phosphotransferase (EC 2.7.1.-, 2.7.1.48), encoded by HD73_2912 or HD73_2913 or HD73_2978 or HD73_4690.
- 2 H(+) + UMP(2-) + IDP <=> uridine + ITP(3-) in the intracellular. ITP:uridine 5'-phosphotransferase (EC 2.7.1.48), encoded by HD73_2912 or HD73_2913 or HD73_2978 or HD73_4690.
- 2 H(+) + CMP + IDP <=> cytidine + ITP(3-) in the intracellular. ITP:cytidine 5'-phosphotransferase (EC 2.7.1.48), encoded by HD73_2912 or HD73_2913 or HD73_2978 or HD73_4690.
- H(+) + CMP + ADP <=> ATP + cytidine in the intracellular. ATP:cytidine 5'-phosphotransferase (EC 2.7.1.-, 2.7.1.48, 2.7.1.76), encoded by HD73_2912 or HD73_2913 or HD73_2978 or HD73_4690.
- 2 H(+) + UDP + CMP <=> UTP (3-) + cytidine in the intracellular. UTP:cytidine 5'-phosphotransferase (EC 2.7.1.48), encoded by HD73_2912 or HD73_2913 or HD73_2978 or HD73_4690.
- H(+) + CMP + dADP <=> dATP + cytidine in the intracellular. dATP:cytidine 5'-phosphotransferase (EC 2.7.1.48), encoded by HD73_2912 or HD73_2913 or HD73_2978 or HD73_4690.
- 2 H(+) + CMP + dGDP <=> cytidine + dGTP(3-) in the intracellular. dGTP:cytidine 5'-phosphotransferase (EC 2.7.1.48), encoded by HD73_2912 or HD73_2913 or HD73_2978 or HD73_4690.
- 2 H(+) + dTDP + CMP <=> cytidine + dTTP(3-) in the intracellular. dTTP:cytidine 5'-phosphotransferase (EC 2.7.1.48), encoded by HD73_2912 or HD73_2913 or HD73_2978 or HD73_4690.
- 2 H(+) + CMP + dCDP <=> cytidine + dCTP(3-) in the intracellular. dCTP:cytidine 5'-phosphotransferase (EC 2.7.1.48), encoded by HD73_2912 or HD73_2913 or HD73_2978 or HD73_4690.
- 2 H(+) + CMP + dUDP <=> cytidine + dUTP(3-) in the intracellular. dUTP:cytidine 5'-phosphotransferase (EC 2.7.1.48), encoded by HD73_2912 or HD73_2913 or HD73_2978 or HD73_4690.
- H2O + CMP <=> cytidine + phosphate in the intracellular. Cytidine-5'-monophosphate phosphohydrolase (EC 3.1.3.1, 3.1.3.2, 3.1.3.5), encoded by HD73_2848 or HD73_4401.
- H(+) + H2O + cytidine <=> NH4(+) + uridine in the intracellular. Cytidine aminohydrolase (EC 3.5.4.5), encoded by HD73_2064 or HD73_4606.
- 2 H(+) + CTP(3-) + ADP + phosphate <=> UTP (3-) + NH4(+) + ATP in the intracellular. UTP:ammonia ligase (ADP-forming) (EC 6.3.4.2), encoded by HD73_5745.
- H(+) + H2O + dCMP(2-) <=> NH4(+) + dUMP in the intracellular. dCMP aminohydrolase (EC 3.5.4.12, 3.5.4.14), encoded by HD73_4632.
- dUDP + ADP <=> dUMP + ATP in the intracellular. ATP:dUMP phosphotransferase (EC 2.7.4.14, 2.7.4.22, 2.7.4.25, 2.7.4.4, 2.7.4.9, 2.7.4.-), encoded by HD73_0028.
- H(+) + dUMP + ADP <=> ATP + 2'-deoxyuridine in the intracellular. ATP:deoxyuridine 5'-phosphotransferase (EC 2.7.1.21, 2.7.1.76), encoded by HD73_5737.
- H(+) + H2O + 2'-deoxycytidine <=> NH4(+) + 2'-deoxyuridine in the intracellular. Deoxycytidine aminohydrolase (EC 3.5.4.14, 3.5.4.5), encoded by HD73_2064 or HD73_4606.
- 2'-deoxyuridine + phosphate <=> uracil + 2-deoxy-alpha-D-ribose 1-phosphate(2-) in the intracellular. deoxyuridine:orthophosphate 2-deoxy-D-ribosyltransferase (EC 2.4.2.1, 2.4.2.2, 2.4.2.23, 2.4.2.4), encoded by HD73_1692 or HD73_4386.
- (6R)-5,10-methylenetetrahydrofolate + dUMP <=> dTMP + dihydrofolate(2-) in the intracellular. 5,10-Methylenetetrahydrofolate:dUMP C-methyltransferase (EC 2.1.1.45), encoded by HD73_2477.
- dTDP + ADP <=> dTMP + ATP in the intracellular. ATP:dTMP phosphotransferase (EC 2.7.4.12, 2.7.4.9), encoded by HD73_0028.
- H2O + dTMP <=> thymidine + phosphate in the intracellular. Thymidylate 5'-phosphohydrolase (EC 3.1.3.35, 3.1.3.5), encoded by HD73_2848 or HD73_4401.
- H(+) + dTMP + ADP <=> ATP + thymidine in the intracellular. ATP:thymidine 5'-phosphotransferase (EC 2.7.1.21), encoded by HD73_5737.
- H2O + dUTP(3-) <=> H(+) + diphosphate(3-) + dUMP in the intracellular. dUTP nucleotidohydrolase (EC 3.6.1.19, 3.6.1.23), encoded by HD73_4787.
- diphosphate(3-) + A 3'-phosphopolynucleotide <=> UTP (3-) + A 3'-phosphopolynucleotide in the intracellular. UTP:RNA uridylyltransferase (EC 2.7.7.48, 2.7.7.52, 2.7.7.6), encoded by HD73_0101 or HD73_0102 or HD73_0137 or HD73_4155 or HD73_5746.
- UDP + A 3'-phosphopolynucleotide <=> A 3'-phosphopolynucleotide + phosphate in the intracellular. polyribonucleotide:phosphate uridylyltransferase (EC 2.7.7.8), encoded by HD73_4091.
- A 3'-phosphopolynucleotide + CTP(3-) <=> diphosphate(3-) + A 3'-phosphopolynucleotide in the intracellular. CTP:RNA cytidylyltransferase (DNA-directed) (EC 2.7.7.48, 2.7.7.6), encoded by HD73_0101 or HD73_0102 or HD73_0137 or HD73_4155 or HD73_5746.
- CDP + A 3'-phosphopolynucleotide <=> A 3'-phosphopolynucleotide + phosphate in the intracellular. polyribonucleotide:phosphate cytidylyltransferase (EC 2.7.7.8), encoded by HD73_4091.
- diphosphate(3-) + DNA <=> dCTP(3-) + DNA in the intracellular. Deoxycytidine triphosphate:DNA deoxynucleotidyltransferase (DNA-directed) (EC 2.7.7.7), encoded by HD73_0002 or HD73_0019 or HD73_0029 or HD73_3313 or HD73_3886 or HD73_4101 or HD73_4628 or HD73_4882 or HD73_4899.
- 2 H(+) + dCDP + UMP(2-) <=> uridine + dCTP(3-) in the intracellular. dCTP:uridine 5'-phosphotransferase (EC 2.7.1.48), encoded by HD73_2912 or HD73_2913 or HD73_2978 or HD73_4690.
- thioredoxin + CTP(3-) <=> thioredoxin disulfide + H2O + dCTP(3-) in the intracellular. 2'-Deoxyuridine 5'-triphosphate:oxydized-thioredoxin 2'-oxidoreductase (EC 1.17.4.2), encoded by HD73_3877.
- H(+) + ATP + dCDP <=> dCTP(3-) + ADP in the intracellular. ATP:dCDP phosphotransferase (EC 2.7.4.6), encoded by HD73_1744.
- thioredoxin + UDP <=> thioredoxin disulfide + H2O + dUDP in the intracellular. 2'-Deoxyuridine 5'-diphosphate:oxidized-thioredoxin 2'-oxidoreductase (EC 1.17.4.1), encoded by HD73_1583 or HD73_1584.
- 2 H(+) + dUDP + UMP(2-) <=> uridine + dUTP(3-) in the intracellular. dUTP:uridine 5'-phosphotransferase (EC 2.7.1.48), encoded by HD73_2912 or HD73_2913 or HD73_2978 or HD73_4690.
- thioredoxin disulfide + H2O + dUTP(3-) <=> UTP (3-) + thioredoxin in the intracellular. 2'-Deoxyuridine 5'-triphosphate:oxydized-thioredoxin 2'-oxidoreductase (EC 1.17.4.2), encoded by HD73_3877.
- H(+) + thioredoxin disulfide + NADPH <=> thioredoxin + NADP(+) in the intracellular. NADPH:oxidized-thioredoxin oxidoreductase (EC 1.6.4.5, 1.8.1.9), encoded by HD73_0466 or HD73_1723 or HD73_5224 or HD73_5551.
- thioredoxin + CDP <=> thioredoxin disulfide + H2O + dCDP in the intracellular. 2'-Deoxycytidine diphosphate:oxidized-thioredoxin 2'-oxidoreductase (EC 1.17.4.1), encoded by HD73_1583 or HD73_1584.
- dCDP + ADP <=> dCMP(2-) + ATP in the intracellular. ATP:dCMP phosphotransferase (EC 2.7.4.14, 2.7.4.25, 2.7.4.-), encoded by HD73_1726.
- H(+) + dCMP(2-) + ADP <=> ATP + 2'-deoxycytidine in the intracellular. ATP:deoxycitidine 5'-phosphotransferase (EC 2.7.1.145, 2.7.1.21, 2.7.1.74, 2.7.1.76), encoded by HD73_0015.
- H2O + dCMP(2-) <=> 2'-deoxycytidine + phosphate in the intracellular. 2'-Deoxycytidine 5'-monophosphate phosphohydrolase (EC 3.1.3.-, 3.1.3.5), encoded by HD73_2848 or HD73_4401.
- H2O + dCDP <=> H(+) + dCMP(2-) + phosphate in the intracellular. dCDP nucleotidohydrolase (EC 3.6.1.12, 3.6.1.15, 3.6.1.19, 3.6.1.6, 3.6.1.9), encoded by HD73_1726.
- H(+) + UDP + ATP <=> UTP (3-) + ADP in the intracellular. ATP:UDP phosphotransferase (EC 2.7.4.6), encoded by HD73_1744.
- 2 H(+) + CTP(3-) + ADP + L-glutamate + phosphate <=> UTP (3-) + H2O + ATP + L-glutamine zwitterion in the intracellular. UTP:L-glutamine amido-ligase (ADP-forming) (EC 6.3.4.2), encoded by HD73_5745.
- H2O + 2 ATP + L-glutamine zwitterion + bicarbonate <=> 2 H(+) + carbamoyl phosphate(2-) + 2 ADP + L-glutamate + phosphate in the intracellular. hydrogen-carbonate:L-glutamine amido-ligase (ADP-forming, carbamate-phosphorylating) (EC 6.3.5.5), encoded by HD73_4170 or HD73_4171.
- H(+) + N-carbamoyl-L-aspartate(2-) + phosphate <=> carbamoyl phosphate(2-) + L-aspartate(1-) in the intracellular. carbamoyl-phosphate:L-aspartate carbamoyltransferase (EC 2.1.3.2), encoded by HD73_4173.
- H(+) + diphosphate(3-) + UMP(2-) <=> UTP (3-) + H2O in the intracellular. Uridine triphosphate pyrophosphohydrolase (EC 3.1.3.31, 3.1.4.1, 3.6.1.19, 3.6.1.23, 3.6.1.8, 3.6.1.9), encoded by HD73_4787.
- H(+) + ATP + dUDP <=> dUTP(3-) + ADP in the intracellular. ATP:dUDP phosphotransferase (EC 2.7.4.6), encoded by HD73_1744.
- H(+) + dADP + UMP(2-) <=> dATP + uridine in the intracellular. dATP:uridine 5'-phosphotransferase (EC 2.7.1.48), encoded by HD73_2912 or HD73_2913 or HD73_2978 or HD73_4690.
- 2 H(+) + dGDP + UMP(2-) <=> uridine + dGTP(3-) in the intracellular. dGTP:uridine 5'-phosphotransferase (EC 2.7.1.48), encoded by HD73_2912 or HD73_2913 or HD73_2978 or HD73_4690.
- 2 H(+) + dTDP + UMP(2-) <=> uridine + dTTP(3-) in the intracellular. dTTP:uridine 5'-phosphotransferase (EC 2.7.1.48), encoded by HD73_2912 or HD73_2913 or HD73_2978 or HD73_4690.
- diphosphate(3-) + DNA <=> dTTP(3-) + DNA in the intracellular. deoxythymidine triphosphate:DNA deoxynucleotidyltransferase (DNA-directed) (EC 2.7.7.7), encoded by HD73_0002 or HD73_0019 or HD73_0029 or HD73_3313 or HD73_3886 or HD73_4101 or HD73_4628 or HD73_4882 or HD73_4899.
- H(+) + dTDP + ATP <=> dTTP(3-) + ADP in the intracellular. ATP:dTDP phosphotransferase (EC 2.7.4.6), encoded by HD73_1744.
- H2O + UMP(2-) <=> uridine + phosphate in the intracellular. Uridine 5'-monophosphate phosphohydrolase (EC 3.1.3.1, 3.1.3.2, 3.1.3.25, 3.1.3.31, 3.1.3.5, 3.1.4.16), encoded by HD73_2848 or HD73_4401.
- cytidine + phosphate <=> alpha-D-ribose 1-phosphate(2-) + cytosine in the intracellular. Cytidine:orthophosphate alpha-D-ribosyltransferase (EC 2.4.2.2), encoded by HD73_2063 or HD73_4385.
- H2O + cytidine <=> beta-D-ribose + cytosine in the intracellular. Cytidine ribohydrolase (EC 3.2.2.1, 3.2.2.3, 3.2.2.8), encoded by HD73_2063 or HD73_4385.
- orotate + succinate(2-) <=> (S)-dihydroorotate + fumarate(2-) in the intracellular. (S)-dihydroorotate:fumarate oxidoreductase (EC 1.3.98.1), encoded by HD73_4168.
- H2O + (S)-dihydroorotate <=> H(+) + N-carbamoyl-L-aspartate(2-) in the intracellular. (S)-dihydroorotate amidohydrolase (EC 3.5.2.3), encoded by HD73_4172 or HD73_5160.
- orotate + a quinol <=> a quinone + (S)-dihydroorotate in the intracellular. (S)-dihydroorotate:quinone oxidoreductase (EC 1.3.5.2), encoded by HD73_4168.
- H(+) + NADH(2-) + orotate <=> (S)-dihydroorotate + NAD(+) in the intracellular. (S)-dihydroorotate:NAD+ oxidoreductase (EC 1.3.1.14, 1.3.3.2, 1.3.99.11), encoded by HD73_4168.
- H(+) + CDP + ATP <=> CTP(3-) + ADP in the intracellular. ATP:CDP phosphotransferase (EC 2.7.4.3, 2.7.4.6), encoded by HD73_1744.
- CDP + ADP <=> ATP + CMP in the intracellular. ATP:CMP phosphotransferase (EC 2.7.4.14, 2.7.4.25, 2.7.4.3), encoded by HD73_1726.
- H2O + 2',3'-cyclic UMP <=> H(+) + 3'-UMP in the intracellular. 2',3'-Cyclic UMP 3'-nucleotidohydrolase (EC 3.1.4.16), encoded by HD73_3260 or HD73_3977 or HD73_3979 or HD73_4425.
- H2O + 2',3'-cyclic CMP <=> H(+) + 3'-CMP in the intracellular. 2',3'-Cyclic CMP 3'-nucleotidohydrolase (EC 3.1.4.16), encoded by HD73_3260 or HD73_3977 or HD73_3979 or HD73_4425.

Genes: HD73_1583, HD73_1584, HD73_1981, HD73_4108, HD73_1726, HD73_4170, HD73_4171, HD73_4173, HD73_4172, HD73_5160, HD73_4168, HD73_4166, HD73_4091, HD73_0101, HD73_0102, HD73_0137, HD73_4155, HD73_5746, HD73_1744, HD73_5745, HD73_4175, HD73_5722, HD73_2912, HD73_2913, HD73_2978, HD73_4690, HD73_2848, HD73_4401, HD73_2064, HD73_4606, HD73_2063, HD73_4385, HD73_0466, HD73_1723, HD73_5224, HD73_5551, HD73_3877, HD73_0002, HD73_0019, HD73_0029, HD73_3313, HD73_3886, HD73_4101, HD73_4628, HD73_4882, HD73_4899, HD73_0015, HD73_4632, HD73_0028, HD73_5737, HD73_1692, HD73_4386, HD73_2477, HD73_4167, HD73_3260, HD73_3977, HD73_3979, HD73_4425, HD73_4787